One subsystem of EMBL GEMs Alistipes putredinis DSM 17216, a genome-scale metabolic model of Alistipes putredinis DSM 17216: 3 reactions and 3 genes.
The model file names no subsystems; reactions are grouped by the subsystem or pathway that their identifiers have in BiGG, VMH, KEGG or MetaCyc, so a group may be only a fragment of its pathway.

1. Murein polymerizing transglycosylase
   2 Undecaprenyl-diphospho-N-acetylmuramoyl-(N-acetylglucosamine)-L-ala-D-glu-meso-2,6-diaminopimeloyl-D-ala-D-ala [cytosol] => 2 H+ [cytosol] + 2 Undecaprenyl diphosphate [cytosol] + Two linked disacharide pentapeptide murein units (uncrosslinked, middle of chain) [periplasm]
   Genes: ALIPUT_RS04050 or ALIPUT_RS10560

2. Murein crosslinking transpeptidase 1B:(A2pm->A2pm) (periplasm)
   Two linked disacharide pentapeptide murein units (uncrosslinked, middle of chain) => D-Alanyl-D-alanine + Two disacharide linked murein units, pentapeptide corsslinked tripeptide (A2pm->A2pm) (middle of chain)  (periplasm)
   Genes: ALIPUT_RS04050 or mrdA

3. Murein L,D-carboxypeptidase (murein5px3p) (periplasm), EC 3.4.17.13
   H2O + Two disacharide linked murein units, pentapeptide corsslinked tripeptide (A2pm->A2pm) (middle of chain) => D-Alanyl-D-alanine + Two disacharide linked murein units, tripeptide crosslinked tripeptide (A2pm->A2pm) (middle of chain)  (periplasm)

Subsystem: Murein Biosynthesis